One subsystem of Generated by homology with MetaCyc database (JunGeng/Microbiota-D3), a genome-scale metabolic model of an organism or community that the file does not name: 3 reactions and 3 genes.

1. glutamate 5-kinase;gamma-glutamyl kinase, EC 2.7.2.11
   ATP + L-glutamate => ADP + gamma-L-glutamyl 5-phosphate  (system)
   Genes: WP_012742490.1

2. glutamate-5-semialdehyde dehydrogenase;gamma-glutamyl phosphate reductase, EC 1.2.1.41
   gamma-L-glutamyl 5-phosphate + NADPH + H+ => L-glutamate-5-semialdehyde + NADP+ + phosphate  (system)
   Genes: WP_012742493.1

3. pyrroline-5-carboxylate reductase;PCA reductase, EC 1.5.1.2
   (S)-1-pyrroline-5-carboxylate + NADH-P-OR-NOP + 2 H+ => NAD(P)+ + L-proline  (system)
   Genes: WP_012742041.1

Subsystem: L-proline biosynthesis I